Lactobacillus sakei strain FLEC01 (Tjmoutinho/Lactobacillus): Arginine and proline metabolism
Organism: Latilactobacillus sakei
8 reactions and 6 genes.
The model file names no subsystems; reactions are grouped by the subsystem or pathway that their identifiers have in BiGG, VMH, KEGG or MetaCyc, so a group may be only a fragment of its pathway.

- L-Glutamate5-semialdehyde -> H2O + H+ + 1-Pyrroline-5-carboxylate in the cytosol. L-glutamate 5-semialdehyde dehydratase (spontaneous), no gene assigned.
- NADP + L-Proline <-> NADPH + 2 H+ + 1-Pyrroline-5-carboxylate in the cytosol. L-Proline:NADP+ 5-oxidoreductase (EC 1.5.1.2), encoded by 1599__SBML_DOTESBML_DOT__peg_._1598.
- NAD + L-Proline <-> NADH + 2 H+ + 1-Pyrroline-5-carboxylate in the cytosol. L-Proline:NAD+ 5-oxidoreductase (EC 1.5.1.2), encoded by 1599__SBML_DOTESBML_DOT__peg_._1598.
- H2O + L-Arginine -> NH3 + Citrulline in the cytosol. L-Arginine iminohydrolase (EC 3.5.3.6), encoded by 1599__SBML_DOTESBML_DOT__peg_._394 or 1599__SBML_DOTESBML_DOT__peg_._394.
- H2O + 4-Guanidinobutanoate <-> Urea + GABA in the cytosol. 4-Guanidinobutanoate amidinohydrolase (EC 3.5.3.7), encoded by 1599__SBML_DOTESBML_DOT__peg_._1219.
- 2 H2O + 2 H+ + N2-Succinyl-L-arginine -> CO2 + 2 NH3 + N2-Succinyl-L-ornithine in the cytosol. N2-succinyl-L-arginine iminohydrolase (decarboxylating) (EC 2.6.1.69, 3.5.3.23), encoded by 1599__SBML_DOTESBML_DOT__peg_._394.
- H2O + Agmatine -> NH3 + N-Carbamoylputrescine in the cytosol. Agmatine iminohydrolase (EC 3.5.3.12), encoded by 1599__SBML_DOTESBML_DOT__peg_._70 or 1599__SBML_DOTESBML_DOT__peg_._72.
- Ornithine + Carbamoylphosphate -> Phosphate + H+ + Citrulline in the cytosol. Carbamoyl-phosphate:L-ornithine carbamoyltransferase (EC 2.1.3.3), encoded by 1599__SBML_DOTESBML_DOT__peg_._395.